One subsystem of AAA028P02Balanced (celawson87/reverseEcology), a genome-scale metabolic model of an organism or community that the file does not name: 3 reactions and 2 genes.

reaction | equation | compartment | EC | gene rule | PMID
ATP:D-fructose-1-phosphate 6-phosphotransferase | ATP + D-fructose-1-phosphate ⇌ ADP + D-fructose-1,6-bisphosphate | cytoplasm | 2.7.1.56 | unknown gene and AAA028P02_AnnotatedGenome.CDS.1847 | -
ATP:D-tagatose-6-phosphate 1-phosphotransferase | ATP + D-Tagatose 6-phosphate ⇌ ADP + D-Tagatose 1,6-biphosphate | cytoplasm | 2.7.1.11, 2.7.1.144, 2.7.1.145, 2.7.1.56 | unknown gene and AAA028P02_AnnotatedGenome.CDS.1847 | -
ATP:D-fructose 6-phosphotransferase | ATP + D-Fructose ⇌ ADP + D-fructose-6-phosphate | cytoplasm | 2.7.1.1, 2.7.1.4 | AAA028P02_AnnotatedGenome.CDS.1551 | -

Genes: AAA028P02_AnnotatedGenome.CDS.1847, AAA028P02_AnnotatedGenome.CDS.1551

Subsystem: Fructose utilization